Pentose and glucuronate interconversions in Blautia nov ERR2221370
Subsystem of AGORA2 Blautia nov ERR2221370, a genome-scale metabolic model of Blautia nov ERR2221370, version 2.01. It holds 8 reactions and 9 genes.

1. L-arabinitol:NADP oxidoreductase (ABTOXy), EC 1.1.1.21
   L-arabinitol + NADP+ <-> L-arabinose + H+ + NADPH  (cytosol)
   Genes: ERR2221370.contigs.RAST.CDS.2332

2. L-arabinose isomerase (ARAI), EC 5.3.1.4
   L-arabinose <-> L-Ribulose  (cytosol)
   Genes: ERR2221370.contigs.RAST.CDS.1911

3. glucuronate isomerase (D-glucuronate) (GUI1), EC 5.3.1.12
   D-glucuronate <-> D-Fructuronate  (cytosol)
   Genes: ERR2221370.contigs.RAST.CDS.1261

4. Mannonate oxidoreductase (MANAO), EC 1.1.1.57
   D-Mannonate + NAD+ <-> D-Fructuronate + H+ + NADH  (cytosol)
   Genes: ERR2221370.contigs.RAST.CDS.513 or ERR2221370.contigs.RAST.CDS.1426

5. glucuronate isomerase (D-galacturonate) (GUI2), EC 5.3.1.12
   D-Galacturonate <-> D-Tagaturonate  (cytosol)
   Genes: ERR2221370.contigs.RAST.CDS.1261

6. D-mannonate hydrolyase (MNNH), EC 4.2.1.8
   D-Mannonate -> 2-Dehydro-3-deoxy-D-gluconate + H2O  (cytosol)
   Genes: ERR2221370.contigs.RAST.CDS.514

7. 2-dehydro-3-deoxygluconokinase (DDGLK), EC 2.7.1.178, 2.7.1.45
   2-Dehydro-3-deoxy-D-gluconate + ATP -> 2-Dehydro-3-deoxy-D-gluconate 6-phosphate + ADP + H+  (cytosol)
   Genes: ERR2221370.contigs.RAST.CDS.1744 or ERR2221370.contigs.RAST.CDS.803

8. L-ribulose-phosphate 4-epimerase (RBP4E), EC 5.1.3.4
   L-Ribulose 5-phosphate <-> D-xylulose 5-phosphate(2-)  (cytosol)
   Genes: ERR2221370.contigs.RAST.CDS.800